Pathway: alpha-Linolenic acid metabolism - Bacillus amyloliquefaciens IT-45
KEGG pathway bami00592
Organism: Bacillus amyloliquefaciens IT-45 (Prokaryotes > Bacteria > Bacilli > Bacillus)
Projected from a reference pathway through KEGG orthologs, so not all of it need apply to this organism.
Class: Metabolism > Lipid metabolism

Reactions:
* 3-Oxo-OPC8-CoA => OPC6-CoA. OPC6-CoA + Acetyl-CoA <=> CoA + 3-Oxo-OPC8-CoA (R07891, EC 2.3.1.16). Catalysed by acetyl-CoA acyltransferase: KSO_004190.
* 3-Oxo-OPC6-CoA => OPC4-CoA. OPC4-CoA + Acetyl-CoA <=> CoA + 3-Oxo-OPC6-CoA (R07895, EC 2.3.1.16). Catalysed by acetyl-CoA acyltransferase: KSO_004190.
* 3-Oxo-OPC4-CoA => (+)-7-Isojasmonic acid CoA. (+)-7-Isojasmonic acid CoA + Acetyl-CoA <=> CoA + 3-Oxo-OPC4-CoA (R07899, EC 2.3.1.16). Catalysed by acetyl-CoA acyltransferase: KSO_004190.
